The Consensus Genome-Scale Metabolic Model of Yeast (hongzhonglu/digital_cell_course): Arginine and proline metabolism
Organism: Saccharomyces cerevisiae S288C
24 reactions and 16 genes.

reaction | equation | compartment | EC | gene rule | PMID
adenosylmethionine decarboxylase | H+ + S-adenosyl-L-methionine → CO2 + S-adenosylmethioninamine | cytoplasm | 4.1.1.50 | SPE2 [YOL052C] | 3087344
spermidine synthase | putrescine + S-adenosylmethioninamine → 5'-S-methyl-5'-thioadenosine + H+ + spermidine | cytoplasm | 2.5.1.16 | SPE3 [YPR069C] | -
deoxyhypusine synthase, cytosolic/mitochondrial | H2O [cytoplasm] + spermidine [cytoplasm] + ubiquinone-6 [mitochondrion] → 4-aminobutanal [cytoplasm] + trimethylenediamine [cytoplasm] + ubiquinol-6 [mitochondrion] | several | 2.5.1.46 | DYS1 [YHR068W] | -
spermine synthase | S-adenosylmethioninamine + spermidine → 5'-S-methyl-5'-thioadenosine + H+ + spermine | cytoplasm | 2.5.1.22 | SPE4 [YLR146C] | -
poylamine oxidase | H2O + oxygen + spermine → 3-aminopropanal + hydrogen peroxide + spermidine | cytoplasm | 1.5.3.17 | FMS1 [YMR020W] | 12670477
spermidine acetyltransferase | acetyl-CoA + spermidine → CoA + H+ + N(1)-acetylspermidine | cytoplasm | - | - | -
diamine transaminase | acetyl-CoA + spermine → CoA + H+ + N(1)-acetylspermine | cytoplasm | - | PAA1 [YDR071C] | -
amidase | 4-guanidinobutanamide + H2O → 4-guanidinobutanoic acid + ammonium | cytoplasm | 6.3.5.7 | AMD2 [YDR242W] or HER2 [YMR293C] | -
Aminobutyraldehyde dehydrogenase | 4-aminobutanal + H2O + NAD → gamma-aminobutyrate + 2 H+ + NADH | mitochondrion | 1.2.1.5 | ALD4 [YOR374W] | -
L-1-pyrroline-3-hydroxy-5-carboxylate dehydrogenase | 1-pyrroline-3-hydroxy-5-carboxylic acid + 2 H2O + NAD ⇌ erythro-4-hydroxy-L-glutamic acid + H+ + NADH | mitochondrion | 1.2.1.88 | PUT2 [YHR037W] | -
L-4-hydroxyglutamate semialdehyde dehydrogenase | H2O + L-4-hydroxyglutamic semialdehyde + NAD ⇌ erythro-4-hydroxy-L-glutamic acid + 2 H+ + NADH | mitochondrion | 1.2.1.88 | PUT2 [YHR037W] | -
L-erythro-4-hydroxyglutamate:2-oxoglutarate aminotransferase | 2-oxoglutarate + erythro-4-hydroxy-L-glutamic acid → 4-hydroxy-2-oxoglutarate + L-glutamate | cytoplasm | 2.6.1.1 | AAT2 [YLR027C] | -
glutamate 5-kinase | ATP + L-glutamate → ADP + L-gamma-glutamyl phosphate | cytoplasm | 2.7.2.11 | PRO1 [YDR300C] | -
glutamate-5-semialdehyde dehydrogenase | H+ + L-gamma-glutamyl phosphate + NADPH → L-glutamic 5-semialdehyde + NADP(+) + phosphate | cytoplasm | 1.2.1.41 | PRO2 [YOR323C] | -
L-glutamate 5-semialdehyde dehydratase | L-glutamic 5-semialdehyde ⇌ 1-pyrroline-5-carboxylate + H+ + H2O | cytoplasm | - | - | -
pyrroline-5-carboxylate reductase | 1-pyrroline-5-carboxylate + 2 H+ + NADPH → L-proline + NADP(+) | cytoplasm | 1.5.1.2 | PRO3 [YER023W] | -
L-erythro-4-hydroxyglutamate:2-oxoglutarate aminotransferase | 2-oxoglutarate + erythro-4-hydroxy-L-glutamic acid → 4-hydroxy-2-oxoglutarate + L-glutamate | peroxisome | 2.6.1.1 | AAT2 [YLR027C] | -
ornithine decarboxylase | H+ + ornithine → CO2 + putrescine | cytoplasm | 4.1.1.17 | SPE1 [YKL184W] | -
ornithine transaminase | 2-oxoglutarate + ornithine → L-glutamate + L-glutamic 5-semialdehyde | cytoplasm | 2.6.1.13 | CAR2 [YLR438W] | -
L-1-pyrroline-3-hydroxy-5-carboxylate spontaneous conversion to L-4-hydroxyglutamate semialdehyde | 1-pyrroline-3-hydroxy-5-carboxylic acid + H+ + H2O → L-4-hydroxyglutamic semialdehyde | mitochondrion | - | - | -
R07420 | N-phosphocreatine → phosphate + creatinine | cytoplasm | - | - | -
ATP:L-arginine Nomega-phosphotransferase | ADP + H+ + N(omega)-phospho-L-arginine ⇌ ATP + L-arginine | cytoplasm | 2.7.3.3 | - | -
L-hydroxyproline reductase (NADP) | 1-pyrroline-3-hydroxy-5-carboxylic acid + 2 H+ + NADPH → NADP(+) + trans-4-hydroxy-L-proline | cytoplasm | 1.5.1.2 | PRO3 [YER023W] | -
trans-4-hydroxy-L-proline dehydrogenase | NAD + trans-4-hydroxy-L-proline ⇌ 1-pyrroline-3-hydroxy-5-carboxylic acid + 2 H+ + NADH | cytoplasm | 1.5.1.2 | PRO3 [YER023W] | -

Genes: SPE2, AMD2, HER2, ALD4, DYS1, PRO1, PRO2, PUT2, AAT2, PRO3, SPE1, CAR2, FMS1, SPE3, SPE4, PAA1